A KEGG organism pathway
Organism: Listeria monocytogenes serotype 4b LL195 (Prokaryotes > Bacteria > Bacilli > Listeria)
Genes are placed on KEGG's reference pathway by orthology. The organism may not use every step.

Reactions
  Benzoyl phosphate => Benzoate. Benzoyl phosphate + H2O <=> Benzoate + Orthophosphate (R01421, EC 3.6.1.7). Catalysed by acylphosphatase: acyP (BN389_14060).
  Benzamide => Benzoate. Benzamide + H2O <=> Benzoate + Ammonia (R05590, EC 3.5.1.4). Catalysed by amidase: BN389_08770, BN389_25630.

The pathway described above: Aminobenzoate degradation - Listeria monocytogenes serotype 4b LL195
KEGG pathway lmog00627
Class: Metabolism > Xenobiotics biodegradation and metabolism
